Peptide metabolism in Escherichia coli C639 08
Subsystem of AGORA2 Escherichia coli C639 08, a genome-scale metabolic model of Escherichia coli C639 08, version 2.01. It holds 18 reactions and 10 genes.

- L-alanyl-L-aspartate + Water <-> L-alanine + L-aspartate in the cytosol. Hydrolysis of L-alanyl-L-aspartate (EC 3.4.11.23), encoded by (WP_001018194.1 or ECC63908_RS01965) or ECC63908_RS14830 or ECC63908_RS06795 or ECC63908_RS02560 or ECC63908_RS10450 or (ECC63908_RS20315 or ECC63908_RS22880) or ECC63908_RS00585 or (ECC63908_RS20315 or ECC63908_RS22880 or ECC63908_RS16720).
- L-alanyl-L-glutamine + Water <-> L-alanine + L-glutamine in the cytosol. Hydrolysis of L-alanyl-L-glutamine (EC 3.4.11.23), encoded by (WP_001018194.1 or ECC63908_RS01965) or ECC63908_RS14830 or ECC63908_RS06795 or ECC63908_RS02560 or ECC63908_RS10450 or (ECC63908_RS22880 or ECC63908_RS20315) or ECC63908_RS00585 or (ECC63908_RS20315 or ECC63908_RS22880 or ECC63908_RS16720).
- L-alanyl-L-glutamate + Water <-> L-alanine + L-glutamate in the cytosol. Hydrolysis of L-alanyl-L-glutamate (EC 3.4.11.23), encoded by (ECC63908_RS01965 or WP_001018194.1) or ECC63908_RS14830 or ECC63908_RS06795 or ECC63908_RS02560 or ECC63908_RS10450 or (ECC63908_RS20315 or ECC63908_RS22880) or ECC63908_RS00585 or (ECC63908_RS22880 or ECC63908_RS16720 or ECC63908_RS20315).
- L-alanylglycine + Water <-> L-alanine + Glycine in the cytosol. Hydrolysis of L-alanylglycine (EC 3.4.11.23), encoded by (ECC63908_RS01965 or WP_001018194.1) or ECC63908_RS14830 or ECC63908_RS06795 or ECC63908_RS02560 or ECC63908_RS10450 or (ECC63908_RS22880 or ECC63908_RS20315) or ECC63908_RS00585 or (ECC63908_RS22880 or ECC63908_RS16720 or ECC63908_RS20315).
- L-alanyl-L-histidine + Water <-> L-alanine + L-histidine in the cytosol. Hydrolysis of L-alanyl-L-histidine (EC 3.4.11.23), encoded by (ECC63908_RS01965 or WP_001018194.1) or ECC63908_RS14830 or ECC63908_RS06795 or ECC63908_RS02560 or ECC63908_RS10450 or (ECC63908_RS20315 or ECC63908_RS22880) or ECC63908_RS00585 or (ECC63908_RS20315 or ECC63908_RS16720 or ECC63908_RS22880).
- L-alanyl-L-leucine + Water <-> L-alanine + L-leucine in the cytosol. Hydrolysis of L-alanyl-L-leucine (EC 3.4.11.23), encoded by (WP_001018194.1 or ECC63908_RS01965) or ECC63908_RS14830 or ECC63908_RS06795 or ECC63908_RS02560 or ECC63908_RS10450 or (ECC63908_RS20315 or ECC63908_RS22880) or ECC63908_RS00585 or (ECC63908_RS20315 or ECC63908_RS16720 or ECC63908_RS22880).
- L-alanyl-L-threonine + Water <-> L-alanine + L-threonine in the cytosol. Hydrolysis of L-alanyl-L-threonine (EC 3.4.11.23), encoded by (ECC63908_RS01965 or WP_001018194.1) or ECC63908_RS14830 or ECC63908_RS06795 or ECC63908_RS02560 or ECC63908_RS10450 or (ECC63908_RS20315 or ECC63908_RS22880) or ECC63908_RS00585 or (ECC63908_RS20315 or ECC63908_RS16720 or ECC63908_RS22880).
- Water + L-methionyl-L-alanine <-> L-alanine + L-methionine in the cytosol. Hydrolysis of L-methionyl-L-alanine (EC 3.4.11.23), encoded by (WP_001018194.1 or ECC63908_RS01965) or ECC63908_RS14830 or ECC63908_RS06795 or ECC63908_RS02560 or ECC63908_RS10450 or (ECC63908_RS22880 or ECC63908_RS20315) or ECC63908_RS00585 or (ECC63908_RS20315 or ECC63908_RS22880 or ECC63908_RS16720).
- Glycyl-L-methionine + Water <-> Glycine + L-methionine in the cytosol. Hydrolysis of Glycyl-L-methionine (EC 3.4.11.23), encoded by (ECC63908_RS01965 or WP_001018194.1) or ECC63908_RS14830 or ECC63908_RS06795 or ECC63908_RS02560 or ECC63908_RS10450 or (ECC63908_RS22880 or ECC63908_RS20315) or ECC63908_RS00585 or (ECC63908_RS22880 or ECC63908_RS16720 or ECC63908_RS20315).
- Glycyl-L-asparagine + Water <-> L-asparagine + Glycine in the cytosol. Hydrolysis of Glycyl-L-asparagine (EC 3.4.11.23), encoded by (ECC63908_RS01965 or WP_001018194.1) or ECC63908_RS14830 or ECC63908_RS06795 or ECC63908_RS02560 or ECC63908_RS10450 or (ECC63908_RS22880 or ECC63908_RS20315) or ECC63908_RS00585 or (ECC63908_RS16720 or ECC63908_RS22880 or ECC63908_RS20315).
- Glycyl-L-aspartate + Water <-> L-aspartate + Glycine in the cytosol. Hydrolysis of Glycyl-L-aspartate (EC 3.4.11.23), encoded by (ECC63908_RS01965 or WP_001018194.1) or ECC63908_RS14830 or ECC63908_RS06795 or ECC63908_RS02560 or ECC63908_RS10450 or (ECC63908_RS20315 or ECC63908_RS22880) or ECC63908_RS00585 or (ECC63908_RS22880 or ECC63908_RS16720 or ECC63908_RS20315).
- Glycyl-L-glutamine + Water <-> L-glutamine + Glycine in the cytosol. Hydrolysis of Glycyl-L-glutamine (EC 3.4.11.23), encoded by (ECC63908_RS01965 or WP_001018194.1) or ECC63908_RS14830 or ECC63908_RS06795 or ECC63908_RS02560 or ECC63908_RS10450 or (ECC63908_RS20315 or ECC63908_RS22880) or ECC63908_RS00585 or (ECC63908_RS20315 or ECC63908_RS22880 or ECC63908_RS16720).
- Glycyl-L-glutamate + Water <-> L-glutamate + Glycine in the cytosol. Hydrolysis of Glycyl-L-glutamate (EC 3.4.11.23), encoded by (ECC63908_RS01965 or WP_001018194.1) or ECC63908_RS14830 or ECC63908_RS06795 or ECC63908_RS02560 or ECC63908_RS10450 or (ECC63908_RS20315 or ECC63908_RS22880) or ECC63908_RS00585 or (ECC63908_RS22880 or ECC63908_RS16720 or ECC63908_RS20315).
- Glycylleucine + Water <-> Glycine + L-leucine in the cytosol. Hydrolysis of Glycylleucine (EC 3.4.11.2), encoded by (ECC63908_RS01965 or WP_001018194.1) or ECC63908_RS14830 or ECC63908_RS06795 or ECC63908_RS02560 or ECC63908_RS10450 or (ECC63908_RS20315 or ECC63908_RS22880) or ECC63908_RS00585 or (ECC63908_RS20315 or ECC63908_RS22880 or ECC63908_RS16720).
- Glycylphenylalanine + Water <-> Glycine + L-phenylalanine in the cytosol. Hydrolysis of Glycylphenylalanine (EC 3.4.11.2), encoded by (ECC63908_RS01965 or WP_001018194.1) or ECC63908_RS14830 or ECC63908_RS06795 or ECC63908_RS02560 or ECC63908_RS10450 or (ECC63908_RS22880 or ECC63908_RS20315) or ECC63908_RS00585 or (ECC63908_RS16720 or ECC63908_RS22880 or ECC63908_RS20315).
- Glycylproline + Water <-> Glycine + L-proline in the cytosol. Hydrolysis of Prolylglycine (EC 3.4.13.18), encoded by (WP_001018194.1 or ECC63908_RS01965) or ECC63908_RS14830 or ECC63908_RS06795 or ECC63908_RS02560 or ECC63908_RS10450 or (ECC63908_RS22880 or ECC63908_RS20315) or ECC63908_RS00585 or (ECC63908_RS20315 or ECC63908_RS16720 or ECC63908_RS22880).
- Glycyl-L-tyrosine + Water <-> Glycine + L-tyrosine in the cytosol. Hydrolysis of Glycyl-L-tyrosine (EC 3.4.11.23), encoded by (WP_001018194.1 or ECC63908_RS01965) or ECC63908_RS14830 or ECC63908_RS06795 or ECC63908_RS02560 or ECC63908_RS10450 or (ECC63908_RS22880 or ECC63908_RS20315) or ECC63908_RS00585 or (ECC63908_RS16720 or ECC63908_RS22880 or ECC63908_RS20315).
- Gly-Cys + Water -> L-cysteine + Glycine in the cytosol. Gly-Cys aminopeptidase, encoded by (WP_001018194.1 or ECC63908_RS01965) or ECC63908_RS14830 or ECC63908_RS06795 or ECC63908_RS02560 or ECC63908_RS10450 or (ECC63908_RS20315 or ECC63908_RS22880) or ECC63908_RS00585 or (ECC63908_RS16720 or ECC63908_RS22880 or ECC63908_RS20315).